Caprolactam degradation - Clavibacter michiganensis subsp. insidiosus
KEGG pathway cmh00930
Organism: Clavibacter michiganensis subsp. insidiosus (Prokaryotes > Bacteria > Actinomycetota > Clavibacter)
Projected from a reference pathway through KEGG orthologs, so not all of it need apply to this organism.
Class: Metabolism > Xenobiotics biodegradation and metabolism

[Reactions]
* Adipate semialdehyde => Adipate. Adipate semialdehyde + NADP+ + H2O <=> Adipate + NADPH + H+ (R05099, EC 1.2.1.4). Catalysed by NADP-dependent aldehyde dehydrogenase: VO01_12315.
* (3S)-3-Hydroxyadipyl-CoA => 3-Oxoadipyl-CoA. (3S)-3-Hydroxyadipyl-CoA + NAD+ <=> 3-Oxoadipyl-CoA + NADH + H+ (R06941, EC 1.1.1.157, 1.1.1.35). Catalysed by 3-hydroxyacyl-CoA dehydrogenase: VO01_00845.
